One subsystem of Lactobacillus rhamnosus GG (Tjmoutinho/Lactobacillus), a genome-scale metabolic model of Lacticaseibacillus rhamnosus GG: 3 reactions and 6 genes.
The model file names no subsystems; reactions are grouped by the subsystem or pathway that their identifiers have in BiGG, VMH, KEGG or MetaCyc, so a group may be only a fragment of its pathway.

1. ATP:acetate phosphotransferase, EC 2.7.2.1, 2.7.2.15
   ATP + Acetate <-> ADP + Acetylphosphate  (cytosol)
   Genes: 568703_._9_._peg_._184 or 568703_._9_._peg_._2073

2. acetyl-CoA:phosphate acetyltransferase, EC 2.3.1.8
   Phosphate + Acetyl-CoA <-> CoA + Acetylphosphate  (cytosol)
   Genes: 568703_._9_._peg_._895

3. L-arginine:taurine amidinotransferase, EC 2.1.4.1
   L-Arginine + Taurine <-> Ornithine + Taurocyamine  (cytosol)
   Genes: 568703_._9_._peg_._2576 or 568703_._9_._peg_._381 or 568703_._9_._peg_._400

Genes: 568703_._9_._peg_._184, 568703_._9_._peg_._2073, 568703_._9_._peg_._2576, 568703_._9_._peg_._381, 568703_._9_._peg_._400, 568703_._9_._peg_._895

Subsystem: Taurine and hypotaurine metabolism